One subsystem of KBase model GCF_000772105.1, a genome-scale metabolic model of Vibrio tubiashii ATCC 19109: 13 reactions and 26 genes.
The model file names no subsystems; reactions are grouped by the subsystem or pathway that their identifiers have in BiGG, VMH, KEGG or MetaCyc, so a group may be only a fragment of its pathway.

1. hydrogenase (ubiquinone-8: 2 protons), EC 1.18.99.1
   2 H+ [cytosol] + H2 [cytosol] + Ubiquinone-8 [cytosol] => 2 H+ [extracellular space] + Ubiquinol-8 [cytosol]
   Genes: cydA [IX91_RS05400]

2. succinate dehyrdogenase
   FADH2 + Ubiquinone-8 => FAD + H+ + Ubiquinol-8  (cytosol)
   Genes: (frdA [IX91_RS14025] and IX91_RS14030 and IX91_RS04040 and sdhA [IX91_RS04035]) or sdhC [IX91_RS04025] or sdhD [IX91_RS04030]

3. quinone reductase, EC 1.6.5.2, 1.6.5.3
   NADH + H+ + 2-Demethylmenaquinone 8 => NAD + 2-Demethylmenaquinol 8  (cytosol)
   Genes: IX91_RS09495

4. NAD(P) transhydrogenase, EC 1.6.1.1
   NADH [cytosol] + NADP [cytosol] + 2 H+ [extracellular space] <=> NAD [cytosol] + NADPH [cytosol] + 2 H+ [cytosol]
   Genes: (IX91_RS19020 and pntB [IX91_RS19025]) or sthA [IX91_RS14205]

5. lactate oxidation, EC 1.1.2.3
   L-Lactate + Ubiquinone-8 => Pyruvate + Ubiquinol-8  (cytosol)
   Genes: lldD [IX91_RS18605] and IX91_RS08120

6. Trimethylamine N-oxide reductase (demethylmenaquinol 8)
   H+ [cytosol] + (CH3)3NO [cytosol] + 2-Demethylmenaquinol 8 [extracellular space] <=> H2O [cytosol] + (CH3)3N [cytosol] + 2-Demethylmenaquinone 8 [extracellular space]
   Genes: torC [IX91_RS05350] or torA [IX91_RS05355]

7. Trimethylamine N-oxide reductase (menaquinol 8)
   H+ [cytosol] + (CH3)3NO [cytosol] + Menaquinol 8 [extracellular space] <=> H2O [cytosol] + (CH3)3N [cytosol] + Menaquinone 8 [extracellular space]
   Genes: torC [IX91_RS05350] or torA [IX91_RS05355]

8. Nitrate reductase (Ubiquinol-8), EC 1.7.99.4
   2 H+ [cytosol] + Nitrate [cytosol] + Ubiquinol-8 [cytosol] => H2O [cytosol] + 2 H+ [extracellular space] + Nitrite [cytosol] + Ubiquinone-8 [cytosol]
   Genes: IX91_RS20300 or napA [IX91_RS19485] or (napH [IX91_RS16810] and napG [IX91_RS16805] and IX91_RS19490 and IX91_RS19495)

9. Nitrate reductase (Menaquinol-8)
   2 H+ [cytosol] + Nitrate [cytosol] + Menaquinol 8 [cytosol] <=> H2O [cytosol] + 2 H+ [extracellular space] + Nitrite [cytosol] + Menaquinone 8 [cytosol]
   Genes: (nirB [IX91_RS08020] and nirB [IX91_RS20265]) or IX91_RS20300 or napA [IX91_RS19485]

10. NADH dehydrogenase (menaquinone-8 & 0 protons), EC 1.6.5.3
   NADH + H+ + Menaquinone 8 => NAD + Menaquinol 8  (cytosol)
   Genes: IX91_RS09495

11. cytochrome oxidase bd (menaquinol-8: 2 protons)
   0.5 O2 [cytosol] + 2 H+ [cytosol] + Menaquinol 8 [cytosol] => H2O [cytosol] + 2 H+ [extracellular space] + Menaquinone 8 [cytosol]
   Genes: IX91_RS12185 or cydA [IX91_RS05400] or petA [IX91_RS12190] or cydB [IX91_RS05405] or sdhC [IX91_RS04025]

12. glycerol-3-phosphate dehydrogenase (menaquinone-8), EC 1.1.99.5
   Glycerol-3-phosphate + Menaquinone 8 => Glycerone-phosphate + Menaquinol 8  (cytosol)
   Genes: glpD [IX91_RS03150]

13. L-Lactate dehydrogenase (menaquinone), EC 1.1.2.3
   L-Lactate + Menaquinone 8 => Pyruvate + Menaquinol 8  (cytosol)
   Genes: IX91_RS08120 and lldD [IX91_RS18605]

Genes: cydA, frdA, IX91_RS14030, IX91_RS04040, sdhA, sdhC, sdhD, IX91_RS09495, IX91_RS19020, pntB, sthA, lldD, IX91_RS08120, glpD, nirB, IX91_RS20300, napA, torC, torA, napH, napG, IX91_RS19490, IX91_RS19495, IX91_RS12185, petA, cydB

Subsystem: Oxidative Phosphorylation